Pathway: Sulfur cycle - Cellulomonas sp. JZ18
KEGG pathway cej01320
Organism: Cellulomonas sp. JZ18 (Prokaryotes > Bacteria > Actinomycetota > Cellulomonas)
Derived from the reference map by orthology, which does not show that the pathway is active here.
Only part of this genome's gene assignments is listed here.
Class: Pathway map

Sulfur is one of the six most common chemical elements CHNOPS that constitute living organisms. This map shows a biogeochemical cycle of sulfur compounds and how different microorganisms are responsible for chemical transformations under different environments including atmospheric, hydrospheric and lithospheric environments. Details of chemical reactions and responsible enzymes are shown in map00920 for Sulfur metabolism. Here chemical transformations are represented by KEGG modules, including sulfur reduction from elemental sulfur to hydrogen sulfide by sulfur-reducing bacteria and archaea, sulfide oxidation from hydrogen sulfide to elemental sulfur by sulfur-oxidizing phototrophs, sulfur oxidataion from thiosulfate to sulfate by sulfur-oxidizing chemotrophs, dissimilatory sulfate reduction by sulfate-reducing bacteria and archaea, and assimilatory sulfate reduction by both prokaryotes and eukaryotes excluding animals.

Assimilatory sulfate reduction, sulfate => H2S (module M00176, complete in this genome)
(1) Sulfate => Adenylyl sulfate. ATP + Sulfate <=> Diphosphate + Adenylyl sulfate (R00529, EC 2.7.7.4). Catalysed by sulfate adenylyltransferase subunit 2: cysD (GC089_09915).
(2) Adenylyl sulfate => 3'-Phosphoadenylyl sulfate. ATP + Adenylyl sulfate <=> ADP + 3'-Phosphoadenylyl sulfate (R00509, EC 2.7.1.25). Catalysed by adenylylsulfate kinase: cysC (GC089_02635).
(3) 3'-Phosphoadenylyl sulfate => Sulfite. Thioredoxin + 3'-Phosphoadenylyl sulfate <=> Thioredoxin disulfide + Sulfite + Adenosine 3',5'-bisphosphate (R02021, EC 1.8.4.8). Catalysed by phosphoadenosine phosphosulfate reductase: GC089_09910.
(4) Sulfite => Hydrogen sulfide. Reaction R00858 or R00859.

Further reactions
  Hydrogen sulfide => L-Cysteine. O-Acetyl-L-serine + Hydrogen sulfide <=> L-Cysteine + Acetate (R00897, EC 2.5.1.47). Catalysed by cysteine synthase: cysK (GC089_11560).

Modules complete in this genome
  Cysteine biosynthesis, serine => cysteine (M00021)
  Assimilatory sulfate reduction, sulfate => H2S (M00176)
